Organism: Saccharomyces cerevisiae
Category: Metabolite Pathway / Metabolic

Description:
The biosynthesis of cardiolipin (CL) begins in the endoplasmic reticulum. Glycerone phosphate interacts with an NADPH resulting in the release of NADP and glycerol 3-phosphate. Glycerol 3-phosphate reacts with glycerol-3-phosphate O-acyltransferase resulting in the release of 1-acyl-sn-glycerol 3-phosphate (lysophosphatidic acid or LysoPA). The resulting compound reacts with an acyl-CoA via lysophosphatidate acyltransferase, resulting in the release of a phosphatidic acid (PA or 1,2-diacyl-sn-glycerol 3-phosphate). Phosphatidic acid is transported to the mitochondrial outer membrane. Once in, it gets transported into the mitochondrial inner membrane. The phosphatidic acid reacts with cytidine triphosphate through a phosphatidate cytidyltransferase resulting in the release of a CDP-diacylglycerol (CDP-DG). The resulting compound reacts with a glycerol 3-phosphate through a CDP-diacylglycerol-glycerol-3-phosphate 3-phosphatidyltransferase resulting in the release of cytidine monophosphate and phosphatidylglycerophosphate (PGP). PGP reacts with phosphatidylglycerophosphatase GEP4 resulting in the release of phosphatidylglycerol (PG). PG reacts with a CDP-DG through a cardiolipin synthase resulting in the release of CL and cytidine monophosphate. Cardiolipin remodelling begins with the removal of an acyl chain to form 1-monolysocardiolipin (1-MLCL) via the lipase Cld1p. This is followed by the enzyme Taz1p transferring an acyl chain from a phospholipid (e.g. phosphatidylcholine) to reform cardiolipin.

Proteins:
Glycerol-3-phosphate O-acyltransferase 2 (GPT2, P36148); Glycerol-3-phosphate O-acyltransferase 1 (SCT1, P32784); acyl-CoA:lyso-phospholipid acyltransferase (ALE1, Q08548); Probable 1-acyl-sn-glycerol-3-phosphate acyltransferase (SLC1, P33333); Lipase 4 (TGL4, P36165); Lysophosphatidic acid:oleoyl-CoA acyltransferase 1 (LOA1, Q06508); Lipase 5 (TGL5, Q12043); CDP-diacylglycerol--glycerol-3-phosphate 3-phosphatidyltransferase (PGS1, P25578); Phosphatidate cytidylyltransferase, mitochondrial (TAM41, P53230); Phosphatidylglycerophosphatase GEP4, mitochondrial (GEP4, P38812); Protein UPS1, mitochondrial (UPS1, Q05776); Mitochondrial distribution and morphology protein 34 (MDM34, P53083); Phosphatidate cytidylyltransferase (CDS1, P38221); Mitochondrial distribution and morphology protein 35 (MDM35, O60200); Maintenance of mitochondrial morphology protein 1 (MMM1, P41800); Mitochondrial distribution and morphology protein 10 (MDM10, P18409); Mitochondrial distribution and morphology protein 12 (MDM12, Q92328); Cardiolipin synthase (CMP-forming) (CRD1, Q07560); lipase Cldp1 (CENPK1137D_3078, N1P9W4); transacylase Taz1p (CENPK1137D_1833, N1NWI7)

Metabolites:
(2E)-Hexadecenoyl-CoA; 1-MLCL(0:0/16:0/16:0/16:0); 1-palmitoylglycerol 3-phosphate; 2-MLCL(16:0/16:0/16:0/0:0); CDP-DG(14:1(9Z)/15:1(9Z)); CDP-DG(15:1(11Z)/18:1(11Z)); CL(14:1(9Z)/15:1(9Z)/15:1(11Z)/18:1(11Z)); Coenzyme A; Cytidine monophosphate; Cytidine triphosphate; Glycerol 3-phosphate; Glycerone phosphate; Hydrogen Ion; NADP; NADPH; PA(14:1(9Z)/15:1(9Z)); PG(16:0/16:0); PGP(16:0/16:0); Palmityl-CoA; Phosphate; Pyrophosphate; Water

Reactions and transport:
1. Hydrogen Ion + Glycerone phosphate + NADPH => NADP + Glycerol 3-phosphate
2. (2E)-Hexadecenoyl-CoA + Glycerol 3-phosphate => Coenzyme A + 1-palmitoylglycerol 3-phosphate; enzyme: Glycerol-3-phosphate O-acyltransferase (GPT2, SCT1)
3. Palmityl-CoA + 1-palmitoylglycerol 3-phosphate => Coenzyme A + PA(14:1(9Z)/15:1(9Z)); enzyme: oleoyl-CoA: lysophosphatidate acyltransferase (LOA1, ALE1, TGL4, SLC1, TGL5)
4. Transport: PA(14:1(9Z)/15:1(9Z)) [Mitochondrial Outer Membrane] => PA(14:1(9Z)/15:1(9Z)) [Inner Membrane]; transporter: Ups1/Mdm35p heterodimer (UPS1, MDM35)
5. Transport: PA(14:1(9Z)/15:1(9Z)) [Endoplasmic Reticulum] => PA(14:1(9Z)/15:1(9Z)) [Mitochondrial Outer Membrane]; transporter: ERMES COMPLEX (MMM1, MDM12, MDM10, MDM34)
6. Cytidine triphosphate + PA(14:1(9Z)/15:1(9Z)) + Hydrogen Ion => Pyrophosphate + CDP-DG(14:1(9Z)/15:1(9Z)); enzyme: Phosphatidate cytidylyltransferase (CDS1, TAM41); EC 2.7.7.41
7. Glycerol 3-phosphate + CDP-DG(14:1(9Z)/15:1(9Z)) => Cytidine monophosphate + PGP(16:0/16:0) + Hydrogen Ion; enzyme: CDP-diacylglycerol--glycerol-3-phosphate 3-phosphatidyltransferase (PGS1); EC 2.7.8.5
8. Water + PGP(16:0/16:0) => PG(16:0/16:0) + Phosphate; enzyme: Phosphatidylglycerophosphatase GEP4, mitochondrial (GEP4); EC 3.1.3.27
9. PG(16:0/16:0) + CDP-DG(15:1(11Z)/18:1(11Z)) => Cytidine monophosphate + CL(14:1(9Z)/15:1(9Z)/15:1(11Z)/18:1(11Z)) + Hydrogen Ion; enzyme: Cardiolipin synthase (CMP-forming) (CRD1); EC 2.7.8.41
10. CL(14:1(9Z)/15:1(9Z)/15:1(11Z)/18:1(11Z)) => CL(14:1(9Z)/15:1(9Z)/15:1(11Z)/18:1(11Z)) (the change is not specified)
11. CL(14:1(9Z)/15:1(9Z)/15:1(11Z)/18:1(11Z)) => 1-MLCL(0:0/16:0/16:0/16:0); enzyme: lipase Cldp1 (CENPK1137D_3078)
12. 1-MLCL(0:0/16:0/16:0/16:0) => 2-MLCL(16:0/16:0/16:0/0:0)
13. 2-MLCL(16:0/16:0/16:0/0:0) => 2-MLCL(16:0/16:0/16:0/0:0) (the change is not specified)
14. 2-MLCL(16:0/16:0/16:0/0:0) => CL(14:1(9Z)/15:1(9Z)/15:1(11Z)/18:1(11Z)); enzyme: transacylase Taz1p (CENPK1137D_1833)

References:
PMID 8196651, PMID 7961476, PMID 15210723, PMID 7476212, PMID 8789261, PMID 9169874, PMID 11544256, PMID 8196765, PMID 24374639, PMID 7608137, PMID 1332308, PMID 8972579, PMID 8203164

Pathway: Cardiolipin Biosynthesis CL(14:1(9Z)/15:1(9Z)/15:1(11Z)/18:1(11Z)) (SMP0010046, PW010904)